Pathway: Nucleotide metabolism - Ahrensia marina
KEGG pathway amax01232
Organism: Ahrensia marina (Prokaryotes > Bacteria > Alphaproteobacteria > Ahrensia)
Derived from the reference map by orthology, which does not show that the pathway is active here.
Class: Pathway map

[Adenine ribonucleotide degradation, AMP => Urate (module M00958, complete in this genome)]
1) AMP => IMP. Reaction R00181. No gene is listed for this step.
2) IMP => Inosine. IMP + H2O <=> Inosine + Orthophosphate (R01126, EC 3.1.3.5). Catalysed by 5'-nucleotidase: ABWH92_07700; 5'/3'-nucleotidase: surE (ABWH92_15465).
3) From the substrate of step 1: AMP => Adenosine. AMP + H2O <=> Adenosine + Orthophosphate (R00183, EC 3.1.3.5). Catalysed by 5'-nucleotidase: ABWH92_07700; 5'/3'-nucleotidase: surE.
4) Adenosine => Inosine. Adenosine + H2O <=> Inosine + Ammonia (R01560, EC 3.5.4.4). Catalysed by adenosine deaminase: add (ABWH92_02360); purine-nucleoside/S-methyl-5'-thioadenosine phosphorylase / adenosine deaminase: pgeF (ABWH92_09825).
5) Inosine <=> Hypoxanthine. Inosine + Orthophosphate <=> Hypoxanthine + alpha-D-Ribose 1-phosphate (R01863, EC 2.4.2.1). Catalysed by purine-nucleoside phosphorylase: ABWH92_02375; purine-nucleoside/S-methyl-5'-thioadenosine phosphorylase / adenosine deaminase: pgeF.
6) Hypoxanthine => Xanthine. Hypoxanthine + NAD+ + H2O <=> Xanthine + NADH + H+ (R01768, EC 1.17.1.4). Catalysed by xanthine dehydrogenase small subunit: xdhA (ABWH92_05425); xanthine dehydrogenase large subunit: xdhB (ABWH92_05420).
7) Xanthine => Urate. Xanthine + NAD+ + H2O <=> Urate + NADH + H+ (R02103, EC 1.17.1.4). Catalysed by xanthine dehydrogenase small subunit: xdhA; xanthine dehydrogenase large subunit: xdhB.

[Guanine ribonucleotide degradation, GMP => Urate (module M00959, complete in this genome)]
1) GMP => Guanosine. GMP + H2O <=> Guanosine + Orthophosphate (R01227, EC 3.1.3.5). Catalysed by 5'-nucleotidase: ABWH92_07700; 5'/3'-nucleotidase: surE.
2) Guanosine <=> Guanine. Guanosine + Orthophosphate <=> Guanine + alpha-D-Ribose 1-phosphate (R02147, EC 2.4.2.1). Catalysed by purine-nucleoside phosphorylase: ABWH92_02375; purine-nucleoside/S-methyl-5'-thioadenosine phosphorylase / adenosine deaminase: pgeF.
3) Guanine => Xanthine. Guanine + H2O <=> Xanthine + Ammonia (R01676, EC 3.5.4.3). Catalysed by guanine deaminase: guaD (ABWH92_05410).
4) Xanthine => Urate. Reaction R02103 (xdhA, xdhB), as in step 7 of module M00958.

[Guanine ribonucleotide biosynthesis, IMP => GDP,GTP (module M00050, partly present)]
1) IMP => Xanthosine 5'-phosphate. IMP + NAD+ + H2O <=> Xanthosine 5'-phosphate + NADH + H+ (R01130, EC 1.1.1.205). Catalysed by IMP dehydrogenase: guaB (ABWH92_16145).
2) Xanthosine 5'-phosphate => GMP. ATP + Xanthosine 5'-phosphate + Ammonia <=> AMP + Diphosphate + GMP (R01230, EC 6.3.5.2). Catalysed by GMP synthase (glutamine-hydrolysing): ABWH92_04400, guaA (ABWH92_16085). Alternatively: ATP + Xanthosine 5'-phosphate + L-Glutamine + H2O <=> AMP + Diphosphate + GMP + L-Glutamate (R01231, EC 6.3.5.2). Catalysed by GMP synthase (glutamine-hydrolysing): ABWH92_04400, guaA.
3) GMP <=> GDP. ATP + GMP <=> ADP + GDP (R00332, EC 2.7.4.8). Catalysed by guanylate kinase: gmk (ABWH92_15885).
4) GDP <=> GTP. Reaction R00330. No gene is listed for this step.

[Pyrimidine deoxyribonucleotide biosynthesis, UDP => dTTP (module M00938, partly present)]
1) UDP <=> dUDP. dUDP + Thioredoxin disulfide + H2O <=> Thioredoxin + UDP (R02018, EC 1.17.4.1). Catalysed by ribonucleoside-diphosphate reductase alpha chain: ABWH92_14650.
2) dUDP <=> dUTP. Reaction R02331. No gene is listed for this step.
3) dUTP => dUMP. dUTP + H2O <=> dUMP + Diphosphate (R02100, EC 3.6.1.23). Catalysed by dUTP diphosphatase: dut (ABWH92_03390).
4) dUMP => dTMP. dUMP + 5,10-Methylenetetrahydrofolate <=> Dihydrofolate + dTMP (R02101, EC 2.1.1.45). Catalysed by thymidylate synthase: ABWH92_11145.
5) dTMP => dTDP. ATP + dTMP <=> ADP + dTDP (R02094, EC 2.7.4.9). Catalysed by dTMP kinase: tmk (ABWH92_13710).
6) dTDP <=> dTTP. Reaction R02093. No gene is listed for this step.

[Adenine ribonucleotide biosynthesis, IMP => ADP,ATP (module M00049, partly present)]
1) IMP => N6-(1,2-Dicarboxyethyl)-AMP. GTP + IMP + L-Aspartate <=> GDP + Orthophosphate + N6-(1,2-Dicarboxyethyl)-AMP (R01135, EC 6.3.4.4). Catalysed by adenylosuccinate synthase: ABWH92_08230.
2) N6-(1,2-Dicarboxyethyl)-AMP => AMP. N6-(1,2-Dicarboxyethyl)-AMP <=> Fumarate + AMP (R01083, EC 4.3.2.2). Catalysed by adenylosuccinate lyase: purB (ABWH92_11695).
3) AMP <=> ADP. ATP + AMP <=> 2 ADP (R00127, EC 2.7.4.3). Catalysed by adenylate kinase: ABWH92_13390.
4) ADP <=> ATP. Reaction R00331. No gene is listed for this step.

[Pyrimidine ribonucleotide biosynthesis, UMP => UDP/UTP,CDP/CTP (module M00052, partly present)]
1) UMP <=> UDP. ATP + UMP <=> ADP + UDP (R00158, EC 2.7.4.22). Catalysed by uridylate kinase: pyrH (ABWH92_14240).
2) UDP <=> UTP. Reaction R00156. No gene is listed for this step.
3) UTP => CTP. ATP + UTP + Ammonia <=> ADP + Orthophosphate + CTP (R00571, EC 6.3.4.2). Catalysed by CTP synthase: ABWH92_13560. Alternatively: ATP + UTP + L-Glutamine + H2O <=> ADP + Orthophosphate + CTP + L-Glutamate (R00573, EC 6.3.4.2). Catalysed by CTP synthase: ABWH92_13560.
4) CTP <=> CDP. Reaction R00570. No gene is listed for this step.

[Further reactions]
ADP => dADP. dADP + Thioredoxin disulfide + H2O <=> Thioredoxin + ADP (R02017, EC 1.17.4.1). Catalysed by ribonucleoside-diphosphate reductase alpha chain: ABWH92_14650.
GDP => dGDP. dGDP + Thioredoxin disulfide + H2O <=> GDP + Thioredoxin (R02019, EC 1.17.4.1). Catalysed by ribonucleoside-diphosphate reductase alpha chain: ABWH92_14650.
CDP => dCDP. dCDP + Thioredoxin disulfide + H2O <=> Thioredoxin + CDP (R02024, EC 1.17.4.1). Catalysed by ribonucleoside-diphosphate reductase alpha chain: ABWH92_14650.
AMP => Adenine. AMP + H2O <=> Adenine + D-Ribose 5-phosphate (R00182, EC 3.2.2.4). Catalysed by AMP nucleosidase: ABWH92_13815.
Adenine <=> AMP. AMP + Diphosphate <=> Adenine + 5-Phospho-alpha-D-ribose 1-diphosphate (R00190, EC 2.4.2.7). Catalysed by adenine phosphoribosyltransferase: ABWH92_09765.
Adenine => Hypoxanthine. Adenine + H2O <=> Hypoxanthine + Ammonia (R01244, EC 3.5.4.2). Catalysed by adenine deaminase: ABWH92_09455, ABWH92_17070.
dGTP => Deoxyguanosine. dGTP + H2O <=> Deoxyguanosine + Triphosphate (R01856, EC 3.1.5.1). Catalysed by dGTPase: ABWH92_15520.
dGMP => Deoxyguanosine. dGMP + H2O <=> Deoxyguanosine + Orthophosphate (R01968, EC 3.1.3.5, 3.1.3.89). Catalysed by 5'-nucleotidase: ABWH92_07700; 5'/3'-nucleotidase: surE; 5'-nucleotidase: ABWH92_00280.
Deoxyguanosine <=> Guanine. Deoxyguanosine + Orthophosphate <=> Guanine + 2-Deoxy-D-ribose 1-phosphate (R01969, EC 2.4.2.1). Catalysed by purine-nucleoside phosphorylase: ABWH92_02375.
Guanine => GMP. GMP + Diphosphate <=> Guanine + 5-Phospho-alpha-D-ribose 1-diphosphate (R01229, EC 2.4.2.22). Catalysed by xanthine phosphoribosyltransferase: gpt (ABWH92_11790).
dGMP <=> dGDP. ATP + dGMP <=> ADP + dGDP (R02090, EC 2.7.4.8). Catalysed by guanylate kinase: gmk.
Cytosine => Uracil. Cytosine + H2O <=> Uracil + Ammonia (R00974, EC 3.5.4.1). Catalysed by cytosine/creatinine deaminase: ABWH92_09500, ABWH92_17705.
Uracil => UMP. UMP + Diphosphate <=> Uracil + 5-Phospho-alpha-D-ribose 1-diphosphate (R00966, EC 2.4.2.9). Catalysed by uracil phosphoribosyltransferase: upp (ABWH92_02355).
UMP => Uridine. UMP + H2O <=> Uridine + Orthophosphate (R00963, EC 3.1.3.5). Catalysed by 5'-nucleotidase: ABWH92_07700; 5'/3'-nucleotidase: surE.
CMP => Cytidine. CMP + H2O <=> Cytidine + Orthophosphate (R00511, EC 3.1.3.5). Catalysed by 5'-nucleotidase: ABWH92_07700; 5'/3'-nucleotidase: surE.
CMP <=> CDP. ATP + CMP <=> ADP + CDP (R00512, EC 2.7.4.25). Catalysed by CMP/dCMP kinase: cmk (ABWH92_01755).
Cytidine => Uridine. Cytidine + H2O <=> Uridine + Ammonia (R01878, EC 3.5.4.5). Catalysed by cytidine deaminase: ABWH92_02380.
dUMP => dUDP. ATP + dUMP <=> ADP + dUDP (R02098, EC 2.7.4.9). Catalysed by dTMP kinase: tmk.
dUMP => Deoxyuridine. dUMP + H2O <=> Deoxyuridine + Orthophosphate (R02102, EC 3.1.3.5, 3.1.3.89). Catalysed by 5'-nucleotidase: ABWH92_07700; 5'/3'-nucleotidase: surE; 5'-nucleotidase: ABWH92_00280.
Deoxyuridine => dUMP. ATP + Deoxyuridine <=> ADP + dUMP (R02099, EC 2.7.1.21). Catalysed by thymidine kinase: ABWH92_08220.
dCMP => Deoxycytidine. dCMP + H2O <=> Deoxycytidine + Orthophosphate (R01664, EC 3.1.3.5, 3.1.3.89). Catalysed by 5'-nucleotidase: ABWH92_07700; 5'/3'-nucleotidase: surE; 5'-nucleotidase: ABWH92_00280.
dCMP <=> dCDP. ATP + dCMP <=> ADP + dCDP (R01665, EC 2.7.4.25). Catalysed by CMP/dCMP kinase: cmk.
Deoxycytidine => Deoxyuridine. Deoxycytidine + H2O <=> Deoxyuridine + Ammonia (R02485, EC 3.5.4.5). Catalysed by cytidine deaminase: ABWH92_02380.
dCTP => dUTP. dCTP + H2O <=> dUTP + Ammonia (R02325, EC 3.5.4.13). Catalysed by dCTP deaminase: ABWH92_02950.
dTMP => Thymidine. dTMP + H2O <=> Thymidine + Orthophosphate (R01569, EC 3.1.3.5, 3.1.3.89). Catalysed by 5'-nucleotidase: ABWH92_07700; 5'/3'-nucleotidase: surE; 5'-nucleotidase: ABWH92_00280.
Thymidine => dTMP. ATP + Thymidine <=> ADP + dTMP (R01567, EC 2.7.1.21). Catalysed by thymidine kinase: ABWH92_08220.
Thymidine <=> Thymine. Thymidine + Orthophosphate <=> Thymine + 2-Deoxy-D-ribose 1-phosphate (R01570, EC 2.4.2.4). Catalysed by thymidine phosphorylase: deoA (ABWH92_02370).
dTTP => dTMP. dTTP + H2O <=> dTMP + Diphosphate (R11323, EC 3.6.1.9, 3.6.1.-). Catalysed by nucleoside triphosphate diphosphatase: mazG (ABWH92_13685); nucleoside triphosphate pyrophosphatase: ABWH92_02075, ABWH92_03985.
Adenosine <=> Adenine. Adenosine + Orthophosphate <=> Adenine + alpha-D-Ribose 1-phosphate (R01561, EC 2.4.2.1). Catalysed by purine-nucleoside phosphorylase: ABWH92_02375; purine-nucleoside/S-methyl-5'-thioadenosine phosphorylase / adenosine deaminase: pgeF.
Xanthine => Xanthosine 5'-phosphate. Xanthosine 5'-phosphate + Diphosphate <=> Xanthine + 5-Phospho-alpha-D-ribose 1-diphosphate (R02142, EC 2.4.2.22). Catalysed by xanthine phosphoribosyltransferase: gpt.
Xanthosine 5'-phosphate => Xanthosine. Xanthosine 5'-phosphate + H2O <=> Xanthosine + Orthophosphate (R02719, EC 3.1.3.5). Catalysed by 5'-nucleotidase: ABWH92_07700; 5'/3'-nucleotidase: surE.
Xanthosine <=> Xanthine. Xanthosine + Orthophosphate <=> Xanthine + alpha-D-Ribose 1-phosphate (R02297, EC 2.4.2.1). Catalysed by purine-nucleoside phosphorylase: ABWH92_02375.
ATP => AMP. ATP + H2O <=> AMP + Diphosphate (R00087, EC 3.6.1.9). Catalysed by nucleoside triphosphate diphosphatase: mazG.
GTP => GMP. GTP + H2O <=> GMP + Diphosphate (R00426, EC 3.6.1.9). Catalysed by nucleoside triphosphate diphosphatase: mazG.
UTP => UMP. UTP + H2O <=> UMP + Diphosphate (R00662, EC 3.6.1.9, 3.6.1.-). Catalysed by nucleoside triphosphate diphosphatase: mazG; nucleoside triphosphate pyrophosphatase: ABWH92_02075, ABWH92_03985.
CTP => CMP. CTP + H2O <=> CMP + Diphosphate (R00515, EC 3.6.1.9, 3.6.1.-). Catalysed by nucleoside triphosphate diphosphatase: mazG; nucleoside triphosphate pyrophosphatase: ABWH92_02075, ABWH92_03985.
XTP => Xanthosine 5'-phosphate. XTP + H2O <=> Xanthosine 5'-phosphate + Diphosphate (R02720, EC 3.6.1.66). Catalysed by XTP/dITP diphosphohydrolase: rdgB (ABWH92_03635).
dITP => 2'-Deoxyinosine 5'-phosphate. dITP + H2O <=> 2'-Deoxyinosine 5'-phosphate + Diphosphate (R03531, EC 3.6.1.66). Catalysed by XTP/dITP diphosphohydrolase: rdgB.
2'-Deoxyinosine 5'-phosphate => Deoxyinosine. 2'-Deoxyinosine 5'-phosphate + H2O <=> Deoxyinosine + Orthophosphate (R12958, EC 3.1.3.5, 3.1.3.89). Catalysed by 5'-nucleotidase: ABWH92_07700; 5'/3'-nucleotidase: surE; 5'-nucleotidase: ABWH92_00280.
Deoxyinosine <=> Hypoxanthine. Deoxyinosine + Orthophosphate <=> Hypoxanthine + 2-Deoxy-D-ribose 1-phosphate (R02748, EC 2.4.2.1). Catalysed by purine-nucleoside phosphorylase: ABWH92_02375.
dAMP <=> dADP. ATP + dAMP <=> ADP + dADP (R01547, EC 2.7.4.3). Catalysed by adenylate kinase: ABWH92_13390.
dAMP => Deoxyadenosine. dAMP + H2O <=> Deoxyadenosine + Orthophosphate (R02088, EC 3.1.3.5, 3.1.3.89). Catalysed by 5'-nucleotidase: ABWH92_07700; 5'/3'-nucleotidase: surE; 5'-nucleotidase: ABWH92_00280.
Deoxyadenosine => Deoxyinosine. Deoxyadenosine + H2O <=> Deoxyinosine + Ammonia (R02556, EC 3.5.4.4). Catalysed by adenosine deaminase: add.
Deoxyadenosine <=> Adenine. Deoxyadenosine + Orthophosphate <=> Adenine + 2-Deoxy-D-ribose 1-phosphate (R02557, EC 2.4.2.1). Catalysed by purine-nucleoside phosphorylase: ABWH92_02375.

[Modules complete in this genome]
Guanine ribonucleotide degradation, GMP => Urate (M00959)
Adenine ribonucleotide degradation, AMP => Urate (M00958)
